Cardiolipin Biosynthesis CL(i-14:0/15:0/18:0/18:0) (SMP0312149)

Organism: Mus musculus
Category: Metabolite Pathway / Metabolic

Description:
Cardiolipin (CL) is an important component of the inner mitochondrial membrane where it constitutes about 20% of the total lipid composition. It is essential for the optimal function of numerous enzymes that are involved in mitochondrial energy metabolism (Wikipedia). Cardiolipin biosynthesis occurs mainly in the mitochondria, but there also exists an alternative synthesis route for CDP-diacylglycerol that takes place in the endoplasmic reticulum. This second route may supplement this pathway. All membrane-localized enzymes are coloured dark green in the image. First, dihydroxyacetone phosphate (or glycerone phosphate) from glycolysis is used by the cytosolic enzyme glycerol-3-phosphate dehydrogenase [NAD(+)] to synthesize sn-glycerol 3-phosphate. Second, the mitochondrial outer membrane enzyme glycerol-3-phosphate acyltransferase esterifies an acyl-group to the sn-1 position of sn-glycerol 3-phosphate to form 1-acyl-sn-glycerol 3-phosphate (lysophosphatidic acid or LPA). Third, the enzyme 1-acyl-sn-glycerol-3-phosphate acyltransferase converts LPA into phosphatidic acid (PA or 1,2-diacyl-sn-glycerol 3-phosphate) by esterifying an acyl-group to the sn-2 position of the glycerol backbone. PA is then transferred to the inner mitochondrial membrane to continue cardiolipin synthesis. Fourth, magnesium-dependent phosphatidate cytidylyltransferase catalyzes the conversion of PA into CDP-diacylglycerol. Fifth, CDP-diacylglycerol--glycerol-3-phosphate 3-phosphatidyltransferase synthesizes phosphatidylglycerophosphate (PGP). Sixth, phosphatidylglycerophosphatase and protein-tyrosine phosphatase dephosphorylates PGP to form phosphatidylglycerol (PG). Last, cardiolipin synthase catalyzes the synthesis of cardiolipin by transferring a phosphatidyl group from a second CDP-diacylglycerol to PG. It requires a divalent metal cation cofactor.

References:
PMID 3027100, PMID 3755721, PMID 3015943, PMID 1721057, PMID 16682971, PMID 16141072